AGORA2 Escherichia coli P0304777 8: CoA synthesis
Organism: Escherichia coli P0304777 8
12 reactions and 10 genes.

- 3-methyl-2-oxobutanoate + Water + 5,10-Methylenetetrahydrofolate => 2-Dehydropantoate + 5,6,7,8-Tetrahydrofolate in the cytosol. 3-methyl-2-oxobutanoate hydroxymethyltransferase (EC 2.1.2.11), encoded by 1116169.3.131.peg. MetaNetX MNXR3626.
- 2-Dehydropantoate + proton + Nicotinamide adenine dinucleotide phosphate - reduced => Nicotinamide adenine dinucleotide phosphate + (R)-Pantoate in the cytosol. 2-dehydropantoate 2-reductase (EC 1.1.1.169), encoded by 1116169.3.401.peg.
- beta-alanine + ATP + (R)-Pantoate => AMP + proton + (R)-Pantothenate + Diphosphate in the cytosol. pantothenate synthase (EC 6.3.2.1), encoded by 1116169.3.130.peg. MetaNetX MNXR4088.
- ATP + (R)-Pantothenate => D-4-Phosphopantothenate + ADP + proton in the cytosol. Pantothenate Kinase (EC 2.7.1.33), encoded by 1116169.3.4939_7.peg. Rhea 16376; KEGG R03018; MetaNetX MNXR103050.
- D-4-Phosphopantothenate + ATP + L-cysteine => N-((R)-4-Phosphopantothenoyl)-L-cysteine + AMP + proton + Diphosphate in the cytosol. Phosphopantothenate-Cysteine Ligase (EC 6.3.2.-, 6.3.2.5), encoded by ECP03047778_RS19085. Rhea 25159; KEGG R04230; MetaNetX MNXR103120.
- N-((R)-4-Phosphopantothenoyl)-L-cysteine + proton => Carbon dioxide + Pantetheine 4-phosphate in the cytosol. Phosphopantothenoylcysteine Decarboxylase (EC 4.1.1.36), encoded by 1116169.3.3698.peg. Rhea 16796; KEGG R03269; MetaNetX MNXR103098.
- ATP + proton + Pantetheine 4-phosphate => Dephospho-CoA + Diphosphate in the cytosol. Phosphopantetheine Adenylyltransferase (Ec 2.7.7.3), encoded by 1116169.3.3693_15.peg. MetaNetX MNXR4514.
- ATP + Dephospho-CoA => ADP + Coenzyme A + proton in the cytosol. Dephospho Coenzyme A Kinase (EC 2.7.1.24), encoded by 1116169.3.98_12.peg. Rhea 18248; KEGG R00130; MetaNetX MNXR97762.
- ATP + pantetheine <=> ADP + proton + Pantetheine 4-phosphate in the cytosol. ATP:Pantothenate 4-Phosphotransferase (EC 2.7.1.33), encoded by 1116169.3.4939_7.peg. MetaNetX MNXR5843.
- D-4-Phosphopantothenate + CTP + L-cysteine => N-((R)-4-Phosphopantothenoyl)-L-cysteine + CMP + proton + Diphosphate in the cytosol. (R)-4-Phosphopantothenate:L-Cysteine Ligase Ec:6.3.2.5, encoded by 1116169.3.3698.peg. MetaNetX MNXR4400.
- apoprotein + Coenzyme A => acyl carrier protein + proton + adenosine 3,5-bismonophosphate(4-) in the cytosol. acyl-carrier protein synthase (EC 2.7.8.7), encoded by ECP03047778_RS13265. MetaNetX MNXR81542.
- acyl carrier protein + Water => apoprotein + proton + Pantetheine 4-phosphate in the cytosol. [acyl-carrier-protein] phosphodiesterase (EC 3.1.4.14), encoded by ECP03047778_RS01905. MetaNetX MNXR81549.

Genes: ECP03047778_RS13265, ECP03047778_RS01905, 1116169.3.98_12.peg, 1116169.3.401.peg, 1116169.3.131.peg, 1116169.3.130.peg, 1116169.3.4939_7.peg, 1116169.3.3698.peg, ECP03047778_RS19085, 1116169.3.3693_15.peg